# Cardiolipin Biosynthesis CL(14:0/22:5(7Z,10Z,13Z,16Z,19Z)/14:0/20:3(11Z,14Z,17Z)) (SMP0661662)

Organism: Rattus norvegicus
Category: Metabolite Pathway / Metabolic
Propagated by homology from SMP0221144

## Summary
Cardiolipin (CL) is an important component of the inner mitochondrial membrane where it constitutes about 20% of the total lipid composition. It is essential for the optimal function of numerous enzymes that are involved in mitochondrial energy metabolism (Wikipedia). Cardiolipin biosynthesis occurs mainly in the mitochondria, but there also exists an alternative synthesis route for CDP-diacylglycerol that takes place in the endoplasmic reticulum. This second route may supplement this pathway. All membrane-localized enzymes are coloured dark green in the image. First, dihydroxyacetone phosphate (or glycerone phosphate) from glycolysis is used by the cytosolic enzyme glycerol-3-phosphate dehydrogenase [NAD(+)] to synthesize sn-glycerol 3-phosphate. Second, the mitochondrial outer membrane enzyme glycerol-3-phosphate acyltransferase esterifies an acyl-group to the sn-1 position of sn-glycerol 3-phosphate to form 1-acyl-sn-glycerol 3-phosphate (lysophosphatidic acid or LPA). Third, the enzyme 1-acyl-sn-glycerol-3-phosphate acyltransferase converts LPA into phosphatidic acid (PA or 1,2-diacyl-sn-glycerol 3-phosphate) by esterifying an acyl-group to the sn-2 position of the glycerol backbone. PA is then transferred to the inner mitochondrial membrane to continue cardiolipin synthesis. Fourth, magnesium-dependent phosphatidate cytidylyltransferase catalyzes the conversion of PA into CDP-diacylglycerol. Fifth, CDP-diacylglycerol--glycerol-3-phosphate 3-phosphatidyltransferase synthesizes phosphatidylglycerophosphate (PGP). Sixth, phosphatidylglycerophosphatase and protein-tyrosine phosphatase dephosphorylates PGP to form phosphatidylglycerol (PG). Last, cardiolipin synthase catalyzes the synthesis of cardiolipin by transferring a phosphatidyl group from a second CDP-diacylglycerol to PG. It requires a divalent metal cation cofactor.

## References
PMID 15057822, PMID 22673903, PMID 15489334, PMID 15632090